AGORA2 Streptococcus agalactiae STIR CD 27: Methionine and cysteine metabolism
Organism: Streptococcus agalactiae STIR CD 27
23 reactions and 29 genes.

1. homoserine O-trans-acetylase, EC 2.3.1.31
   Acetyl-CoA + L-homoserine ⇌ O-Acetyl-L-homoserine + CoA  (cytosol)
   MetaNetX MNXR3046

2. O-Acetyl-L-homoserine acetate-lyase, EC 2.5.1.49
   O-Acetyl-L-homoserine + Reduced thioredoxin + thiosulfate(2-) ⇌ Acetate + H+ + L-homocysteine + Sulfite + Oxidized thioredoxin  (cytosol)
   MetaNetX MNXR93985

3. cysteine synthase (Thiosulfate), EC 2.5.1.47
   O-Acetyl-L-serine + Reduced thioredoxin + thiosulfate(2-) ⇌ Acetate + L-cysteine + H+ + Sulfite + Oxidized thioredoxin  (cytosol)
   Genes: SAG0131_RS115160
   MetaNetX MNXR82091

4. Cysteine Desulfhydrase, EC 4.4.1.1
   L-cysteine + H2O → Hydrogen sulfide + Ammonium + Pyruvate  (cytosol)
   Genes: WP_000568316.1 or SAG0131_RS112855
   MetaNetX MNXR82085

5. cysteine synthase, EC 2.5.1.47
   O-Acetyl-L-serine + Hydrogen sulfide → Acetate + L-cysteine + H+  (cytosol)
   Genes: 1154855.3.1134_5.peg
   MetaNetX MNXR30965

6. 3-sulfolactate bisulfite-lyase
   3-Sulfolactate ⇌ H+ + Pyruvate + Sulfite  (cytosol)
   Genes: gloA [WP_001116199.1] or SAG0131_RS117180

7. 3-Mercaptopyruvate:Cyanide Sulfurtransferase, EC 2.8.1.2
   3-mercaptopyruvate + Sulfite → Pyruvate + thiosulfate(2-)  (cytosol)
   Genes: SAG0131_RS114470
   Rhea 21743; KEGG R03105

8. L-methionine-S-oxide reductase, reversible, EC 1.8.4.13, 1.8.4.14
   L-Methionine Sulfoxide + Reduced thioredoxin ⇌ H2O + L-methionine + Oxidized thioredoxin  (cytosol)
   Genes: SAG0131_RS119285
   MetaNetX MNXR83306

9. Methionine Adenosyltransferase, EC 2.5.1.6
   ATP + H2O + L-methionine → S-Adenosyl-L-methionine + phosphate + Diphosphate  (cytosol)
   Genes: SAG0131_RS116010 or SAG0131_RS115390
   Rhea 21083; KEGG R00177; MetaNetX MNXR101407

10. Methyltransferase, EC 2.1.1.-
   5 Methyltetrahydropteroyltri L glutamate + S-Adenosyl-L-homocysteine + H+ ⇌ S-Adenosyl-L-methionine + Tetrahydropteroyltri L glutamate  (cytosol)
   Genes: WP_000241559.1 or SAG0131_RS114560
   MetaNetX MNXR29256

11. S-adenosyl-L-methionine:S-adenosyl-L-methionine 3-amino-3-carboxypropyltransferase
   3 S-Adenosyl-L-methionine ⇌ 3 5-Methylthioadenosine + 4 H+ + Nicotianamine  (cytosol)
   Genes: SAG0131_RS115160

12. homocysteine S-methyltransferase, EC 2.1.1.10
   S-Adenosyl-L-methionine + L-homocysteine → S-Adenosyl-L-homocysteine + H+ + L-methionine  (cytosol)
   Genes: 1154855.3.1575.peg
   MetaNetX MNXR2929

13. Adenosylhomocysteinase, EC 3.3.1.1
   S-Adenosyl-L-homocysteine + H2O ⇌ Adenosine + L-homocysteine  (cytosol)
   Genes: WP_000158740.1 or SAG0131_RS114840 or WP_000128173.1
   MetaNetX MNXR578

14. Cystathionine Beta-Synthase, EC 4.2.1.22
   L-homocysteine + L-serine → L-cystathionine + H2O  (cytosol)
   Genes: 1154855.3.1134_5.peg
   Rhea 10115; KEGG R01290; MetaNetX MNXR97019

15. Homocysteine Methyltransferase, EC 2.1.1.10
   L-homocysteine + S-Methyl-L-methionine → H+ + 2 L-methionine  (cytosol)
   Genes: SAG0131_RS113005 or WP_000532326.1
   MetaNetX MNXR2930

16. 5-MethyltetrahydrofolateL-homocysteine S-methyltransferase, EC 2.1.1.13
   5-Methyltetrahydrofolate + L-homocysteine ⇌ H+ + L-methionine + 5,6,7,8-Tetrahydrofolate  (cytosol)
   MetaNetX MNXR3495

17. 5 methyltetrahydropteroyltriglutamate homocysteine S methyltransferase, EC 2.1.1.14
   5 Methyltetrahydropteroyltri L glutamate + L-homocysteine → L-methionine + Tetrahydropteroyltri L glutamate  (cytosol)
   Genes: 1154855.3.1261_18.peg
   MetaNetX MNXR7613

18. S-adenosylhomocysteine nucleosidase reversible, EC 3.2.2.9
   S-Adenosyl-L-homocysteine + H2O ⇌ Adenine + S-Ribosyl-L-homocysteine  (cytosol)
   Genes: SAG0131_RS117865 and SAG0131_RS117865
   MetaNetX MNXR579

19. S-ribosylhomocysteine cleavage enzyme, EC 4.4.1.21
   S-Ribosyl-L-homocysteine → 4,5-dihydroxy-2,3-pentanedione + L-homocysteine  (cytosol)
   Genes: SAG0131_RS115300 or WP_000159885.1
   MetaNetX MNXR4623

20. 3-Mercaptolactate:NAD+ Oxidoreductase, EC 1.1.1.27
   3-Mercaptolactate + NAD+ ⇌ H+ + 3-mercaptopyruvate + NADH  (cytosol)
   Genes: SAG0131_RS116720 or SAG0131_RS114175 or WP_000197055.1 or QOR44_RS04470 [WP_000127487.1]
   MetaNetX MNXR69411

21. 3-Mercaptopyruvate Sulfurtransferase, EC 2.8.1.2
   hydrogen cyanide + 3-mercaptopyruvate → H+ + Pyruvate + thiocyanate  (cytosol)
   Genes: SAG0131_RS114470
   KEGG R03106; MetaNetX MNXR101422

22. Serine acetyltransferase (EC 2.3.1.30)
   Acetyl-CoA + L-serine → O-Acetyl-L-serine + CoA  (cytosol)
   Genes: 1154855.3.1707_1.peg
   MetaNetX MNXR4808

23. L-Serine Ammonia-Lyase Ec:4.3.1.17
   L-serine → Ammonium + Pyruvate  (cytosol)
   Genes: SAG0131_RS119000 and SAG0131_RS118995
   MetaNetX MNXR84190

Genes: WP_000241559.1, SAG0131_RS114560, WP_000158740.1, SAG0131_RS114840, WP_000128173.1, SAG0131_RS117865, SAG0131_RS115160, WP_000568316.1, SAG0131_RS112855, 1154855.3.1134_5.peg, 1154855.3.1575.peg, SAG0131_RS113005, WP_000532326.1, SAG0131_RS114470, SAG0131_RS116720, SAG0131_RS114175, WP_000197055.1, QOR44_RS04470, SAG0131_RS116010, SAG0131_RS115390, SAG0131_RS119285, 1154855.3.1261_18.peg, SAG0131_RS115300, WP_000159885.1, 1154855.3.1707_1.peg, gloA, SAG0131_RS117180, SAG0131_RS119000, SAG0131_RS118995